A KEGG organism pathway
Organism: Pandoraea fibrosis (Prokaryotes > Bacteria > Betaproteobacteria > Pandoraea) (part 8 of 9)
Derived from the reference map by orthology, which does not show that the pathway is active here.

## Further reactions
- meso-2,6-Diaminoheptanedioate <=> UDP-N-acetylmuramoyl-L-alanyl-gamma-D-glutamyl-meso-2,6-diaminopimelate. ATP + UDP-N-acetylmuramoyl-L-alanyl-D-glutamate + meso-2,6-Diaminoheptanedioate <=> ADP + Orthophosphate + UDP-N-acetylmuramoyl-L-alanyl-gamma-D-glutamyl-meso-2,6-diaminopimelate (R02788, EC 6.3.2.13). Catalysed by UDP-N-acetylmuramoyl-L-alanyl-D-glutamate--2,6-diaminopimelate ligase: PI93_006250.
- UDP-N-acetylmuramoyl-L-alanyl-gamma-D-glutamyl-meso-2,6-diaminopimelate <=> UDP-N-acetylmuramoyl-L-alanyl-D-glutamyl-6-carboxy-L-lysyl-D-alanyl-D-alanine. ATP + UDP-N-acetylmuramoyl-L-alanyl-gamma-D-glutamyl-meso-2,6-diaminopimelate + D-Alanyl-D-alanine <=> ADP + Orthophosphate + UDP-N-acetylmuramoyl-L-alanyl-D-glutamyl-6-carboxy-L-lysyl-D-alanyl-D-alanine (R04617, EC 6.3.2.10). Catalysed by UDP-N-acetylmuramoyl-tripeptide--D-alanyl-D-alanine ligase: murF (PI93_006255).
- UDP-N-acetylmuramoyl-L-alanyl-D-glutamyl-6-carboxy-L-lysyl-D-alanyl-D-alanine <=> Undecaprenyl-diphospho-N-acetylmuramoyl-L-alanyl-D-glutamyl-meso-2,6-diaminopimeloyl-D-alanyl-D-alanine. UDP-N-acetylmuramoyl-L-alanyl-D-glutamyl-6-carboxy-L-lysyl-D-alanyl-D-alanine + di-trans,poly-cis-Undecaprenyl phosphate <=> UMP + Undecaprenyl-diphospho-N-acetylmuramoyl-L-alanyl-D-glutamyl-meso-2,6-diaminopimeloyl-D-alanyl-D-alanine (R05630, EC 2.7.8.13). Catalysed by phospho-N-acetylmuramoyl-pentapeptide-transferase: PI93_006260.
- Undecaprenyl-diphospho-N-acetylmuramoyl-L-alanyl-D-glutamyl-meso-2,6-diaminopimeloyl-D-alanyl-D-alanine <=> Undecaprenyl-diphospho-N-acetylmuramoyl-(N-acetylglucosamine)-L-alanyl-D-glutamyl-meso-2,6-diaminopimeloyl-D-alanyl-D-alanine. Undecaprenyl-diphospho-N-acetylmuramoyl-L-alanyl-D-glutamyl-meso-2,6-diaminopimeloyl-D-alanyl-D-alanine + UDP-N-acetyl-alpha-D-glucosamine <=> Undecaprenyl-diphospho-N-acetylmuramoyl-(N-acetylglucosamine)-L-alanyl-D-glutamyl-meso-2,6-diaminopimeloyl-D-alanyl-D-alanine + UDP (R05032, EC 2.4.1.227). Catalysed by UDP-N-acetylglucosamine--N-acetylmuramyl-(pentapeptide) pyrophosphoryl-undecaprenol N-acetylglucosamine transferase: murG (PI93_006275).
- alpha,alpha-Trehalose <=> D-Glucose. alpha,alpha-Trehalose + H2O <=> 2 D-Glucose (R00010, EC 3.2.1.28). Catalysed by alpha,alpha-trehalase: treF (PI93_011500).
- UDP-glucose <=> alpha,alpha'-Trehalose 6-phosphate. UDP-glucose + alpha-D-Glucose 6-phosphate <=> UDP + alpha,alpha'-Trehalose 6-phosphate (R02737, EC 2.4.1.15). Catalysed by trehalose 6-phosphate synthase: otsA (PI93_014385).
- alpha,alpha'-Trehalose 6-phosphate <=> alpha,alpha-Trehalose. alpha,alpha'-Trehalose 6-phosphate + H2O <=> alpha,alpha-Trehalose + Orthophosphate (R02778, EC 3.1.3.12). Catalysed by trehalose 6-phosphate phosphatase: otsB (PI93_014390).
- UDP-glucose <=> Cellulose. UDP-glucose + Cellulose <=> UDP + Cellulose (R02889, EC 2.4.1.12). Catalysed by cellulose synthase (UDP-forming): bcsA (PI93_014640).
- Cellobiose <=> D-Glucose. Cellobiose + H2O <=> 2 D-Glucose (R00306, EC 3.2.1.21). Catalysed by beta-glucosidase: bglX.
- Cellodextrin <=> Cellobiose. Cellodextrin + (n-2) H2O <=> (n-2) D-Glucose + Cellobiose (R02887, EC 3.2.1.21). Catalysed by beta-glucosidase: bglX.
- beta-D-Glucoside <=> D-Glucose. beta-D-Glucoside + H2O <=> D-Glucose + ROH (R03527, EC 3.2.1.21). Catalysed by beta-glucosidase: bglX.
- D-Glucuronolactone <=> D-Glucarate. D-Glucuronolactone + NAD+ + 2 H2O <=> D-Glucarate + NADH + H+ (R02957, EC 1.2.1.3). Catalysed by aldehyde dehydrogenase (NAD+): PI93_004755, PI93_010870, PI93_016285, PI93_021125, PI93_021620.
- D-Glucarate <=> 5-Dehydro-4-deoxy-D-glucarate. D-Glucarate <=> 5-Dehydro-4-deoxy-D-glucarate + H2O (R02752, EC 4.2.1.40). Catalysed by glucarate dehydratase: PI93_007975, gudD (PI93_013145).
- 5-Dehydro-4-deoxy-D-glucarate <=> 2,5-Dioxopentanoate. 5-Dehydro-4-deoxy-D-glucarate <=> 2,5-Dioxopentanoate + H2O + CO2 (R02279, EC 4.2.1.41). Catalysed by 5-dehydro-4-deoxyglucarate dehydratase: kdgD (PI93_008065).
- 2,5-Dioxopentanoate <=> 2-Oxoglutarate. 2,5-Dioxopentanoate + NAD+ + H2O <=> 2-Oxoglutarate + NADH + H+ (R11768, EC 1.2.1.-). Catalysed by alpha-ketoglutaric semialdehyde dehydrogenase: PI93_020510.
- D-Glucarate <=> 2-Dehydro-3-deoxy-D-glucarate. D-Glucarate <=> 2-Dehydro-3-deoxy-D-glucarate + H2O (R08056, EC 4.2.1.40). Catalysed by glucarate dehydratase: PI93_007975, gudD.
- O-Succinyl-L-homoserine <=> L-Homocysteine. O-Succinyl-L-homoserine + Hydrogen sulfide <=> L-Homocysteine + Succinate (R01288, EC 2.5.1.-). Catalysed by O-succinylhomoserine sulfhydrylase: PI93_018165.
- Indole-3-acetaldehyde <=> Indole-3-acetate. Indole-3-acetaldehyde + NAD+ + H2O <=> Indole-3-acetate + NADH + H+ (R02678, EC 1.2.1.3). Catalysed by aldehyde dehydrogenase (NAD+): PI93_004755, PI93_010870, PI93_016285, PI93_021125, PI93_021620.
- (Indol-3-yl)acetamide <=> Indole-3-acetate. (Indol-3-yl)acetamide + H2O <=> Indole-3-acetate + Ammonia (R03096, EC 3.5.1.4). Catalysed by amidase: PI93_010370.
- Benzoyl-CoA <=> Benzoate. ATP + Benzoate + CoA <=> AMP + Diphosphate + Benzoyl-CoA (R01422, EC 6.2.1.25). Catalysed by benzoate-CoA ligase: PI93_010770.
- 4-Hydroxybenzoyl-CoA <=> 4-Hydroxybenzoate. 4-Hydroxybenzoyl-CoA + H2O <=> 4-Hydroxybenzoate + CoA (R01301, EC 3.1.2.23). Catalysed by 4-hydroxybenzoyl-CoA thioesterase: PI93_011470.
- Phenylacetyl-CoA <=> Phenylacetic acid. Phenylacetyl-CoA + H2O <=> Phenylacetic acid + CoA (R09840, EC 3.1.2.-). Catalysed by acyl-CoA thioesterase: paaI (PI93_006140).
- 3-Oxoadipyl-CoA <=> 3-Oxoadipate. Succinyl-CoA + 3-Oxoadipate <=> Succinate + 3-Oxoadipyl-CoA (R02990, EC 2.8.3.6). Catalysed by 3-oxoadipate CoA-transferase, alpha subunit: PI93_003395; 3-oxoadipate CoA-transferase, beta subunit: PI93_003390.
- L-Formylkynurenine <=> Formylanthranilate. L-Formylkynurenine + H2O <=> Formylanthranilate + L-Alanine (R03936, EC 3.7.1.3). Catalysed by kynureninase: kynU.
- Formylanthranilate <=> Anthranilate. Formylanthranilate + H2O <=> Formate + Anthranilate (R00988, EC 3.5.1.9). Catalysed by arylformamidase: PI93_010930, PI93_011685, PI93_011840, PI93_020765; arylformamidase: kynB.
- Anthranilate <=> L-Kynurenine. L-Kynurenine + H2O <=> Anthranilate + L-Alanine (R00987, EC 3.7.1.3). Catalysed by kynureninase: kynU.
- 3-Hydroxyanthranilate <=> Cinnavalininate. 2 3-Hydroxyanthranilate + 4 Oxygen <=> Cinnavalininate + 2 Superoxide + 2 Hydrogen peroxide + 2 H+ (R02670, EC 1.11.1.6). Catalysed by catalase: PI93_001575, PI93_004425.
- Nicotinate D-ribonucleotide <=> Nicotinate. Nicotinate D-ribonucleotide + Diphosphate + ADP + Orthophosphate <=> Nicotinate + 5-Phospho-alpha-D-ribose 1-diphosphate + ATP + H2O + H+ (R01724, EC 6.3.4.21). Catalysed by nicotinate phosphoribosyltransferase: pncB (PI93_007715).
- Nicotinate <=> Nicotinamide. Nicotinamide + H2O <=> Nicotinate + Ammonia (R01268, EC 3.5.1.19). Catalysed by nicotinamidase/pyrazinamidase: pncA (PI93_014325).
- Nicotinate D-ribonucleotide <=> Nicotinate D-ribonucleoside. Nicotinate D-ribonucleotide + H2O <=> Nicotinate D-ribonucleoside + Orthophosphate (R03346, EC 3.1.3.5). Catalysed by 5'-nucleotidase: PI93_003895; 5'/3'-nucleotidase: surE.
- NAD+ <=> NADP+. ATP + NAD+ <=> ADP + NADP+ (R00104, EC 2.7.1.23). Catalysed by NAD+ kinase: PI93_008325.
- NAD+ <=> NADP+. NADPH + NAD+ + H+ <=> NADP+ + NADH + H+ (R13176, EC 7.1.1.1). Catalysed by proton-translocating NAD(P)+ transhydrogenase subunit alpha: PI93_004215, PI93_004220, PI93_020000, PI93_020005; proton-translocating NAD(P)+ transhydrogenase subunit beta: PI93_004210, PI93_019995.
- dGDP <=> dGTP. dGTP + Pyruvate <=> dGDP + Phosphoenolpyruvate (R01858, EC 2.7.1.40). Catalysed by pyruvate kinase: pyk.
- dGDP <=> dGMP. ATP + dGMP <=> ADP + dGDP (R02090, EC 2.7.4.8). Catalysed by guanylate kinase: PI93_012890.
- dCDP <=> dCMP. ATP + dCMP <=> ADP + dCDP (R01665, EC 2.7.4.25). Catalysed by CMP/dCMP kinase: PI93_021935.
- L-Alanine <=> Pyruvate. L-Alanine + NAD+ + H2O <=> Pyruvate + Ammonia + NADH + H+ (R00396, EC 1.4.1.1). Catalysed by alanine dehydrogenase: ald (PI93_019150).
- L-Alanine <=> L-Aspartate. L-Aspartate <=> L-Alanine + CO2 (R00397, EC 4.1.1.12). Catalysed by aspartate 4-decarboxylase: PI93_020105.
- L-Alanine <=> D-Alanine (R00401, EC 5.1.1.1). Catalysed by alanine racemase: alr (PI93_016700).
- Formate <=> CO2. Formate + NAD+ <=> H+ + CO2 + NADH (R00519, EC 1.17.1.9). Catalysed by formate dehydrogenase: PI93_003345; formate dehydrogenase major subunit: PI93_016145, fdnG (PI93_019905), PI93_020075; formate dehydrogenase iron-sulfur subunit: PI93_016150, fdxH (PI93_019900), PI93_020070; formate dehydrogenase subunit delta: PI93_016135, PI93_020080; formate dehydrogenase subunit gamma: PI93_016155, PI93_019895, PI93_020065.
- Formyl-CoA <=> Oxalyl-CoA. Oxalyl-CoA <=> Formyl-CoA + CO2 (R01908, EC 4.1.1.8). Catalysed by oxalyl-CoA decarboxylase: PI93_020040.
- Formyl-CoA + Oxalate <=> Oxalyl-CoA + Formate. Formyl-CoA + Oxalate <=> Formate + Oxalyl-CoA (R07290, EC 2.8.3.16). Catalysed by formyl-CoA transferase: frc (PI93_020025), frc (PI93_020035).
- 4-Guanidinobutanamide <=> 4-Guanidinobutanoate. 4-Guanidinobutanamide + H2O <=> 4-Guanidinobutanoate + Ammonia (R03180, EC 3.5.1.4). Catalysed by amidase: PI93_010370.
- D-Arginine <=> 5-Guanidino-2-oxopentanoate. D-Arginine + H2O + Oxygen <=> 5-Guanidino-2-oxopentanoate + Ammonia + Hydrogen peroxide (R02923, EC 1.4.3.3). Catalysed by D-amino-acid oxidase: PI93_002435.
- D-Arginine <=> 5-Guanidino-2-oxopentanoate. D-Arginine + 2-Oxo acid <=> 5-Guanidino-2-oxopentanoate + D-Amino acid (R02924, EC 2.6.1.21). Catalysed by D-alanine transaminase: PI93_002205.
- L-Arginine <=> Octopine. Octopine + H2O + Acceptor <=> L-Arginine + Pyruvate + Reduced acceptor (R12707). Catalysed by octopine oxidase subunit A: PI93_012565; octopine oxidase subunit B: PI93_012555.
- Indole <=> L-Tryptophan. L-Serine + Indole <=> L-Tryptophan + H2O (R00674, EC 4.2.1.20). Catalysed by tryptophan synthase alpha chain: PI93_018195; tryptophan synthase beta chain: trpB.
- Pyridoxal phosphate <=> Pyridoxamine phosphate. Pyridoxamine phosphate + H2O + Oxygen <=> Pyridoxal phosphate + Ammonia + Hydrogen peroxide (R00277, EC 1.4.3.5). Catalysed by pyridoxamine 5'-phosphate oxidase: pdxH.
- Pyridoxamine phosphate <=> Pyridoxamine. ATP + Pyridoxamine <=> ADP + Pyridoxamine phosphate (R02493, EC 2.7.1.35). Catalysed by pyridoxine kinase: pdxY.
- D-Glucono-1,5-lactone <=> beta-D-Glucose. beta-D-Glucose + NAD+ <=> D-Glucono-1,5-lactone + NADH + H+ (R01520, EC 1.1.1.47). Catalysed by glucose 1-dehydrogenase: PI93_011495.
- D-Glucono-1,5-lactone <=> beta-D-Glucose. beta-D-Glucose + NADP+ <=> D-Glucono-1,5-lactone + NADPH + H+ (R01521, EC 1.1.1.47). Catalysed by glucose 1-dehydrogenase: PI93_011495.
- D-Gluconic acid <=> 6-Phospho-D-gluconate. ATP + D-Gluconic acid <=> ADP + 6-Phospho-D-gluconate (R01737, EC 2.7.1.12). Catalysed by gluconokinase: PI93_004190.
- Tryptamine <=> Indole-3-acetaldehyde. Tryptamine + H2O + Oxygen <=> Indole-3-acetaldehyde + Ammonia + Hydrogen peroxide (R02173, EC 1.4.3.4). Catalysed by monoamine oxidase: PI93_023850.
- 3-Hydroxy-9,10-secoandrosta-1,3,5(10)-triene-9,17-dione <=> 3,4-Dihydroxy-9,10-secoandrosta-1,3,5(10)-triene-9,17-dione. 3-Hydroxy-9,10-secoandrosta-1,3,5(10)-triene-9,17-dione + Reduced FMN + Oxygen <=> 3,4-Dihydroxy-9,10-secoandrosta-1,3,5(10)-triene-9,17-dione + FMN + H2O (R09819, EC 1.14.14.12). Catalysed by 3-hydroxy-9,10-secoandrosta-1,3,5(10)-triene-9,17-dione monooxygenase reductase component: PI93_003760.
- 3-Hydroxy-5,9,17-trioxo-4,5:9,10-disecoandrosta-1(10),2-dien-4-oate <=> 3-[(3aS,4S,7aS)-7a-Methyl-1,5-dioxo-octahydro-1H-inden-4-yl]propanoate. 3-Hydroxy-5,9,17-trioxo-4,5:9,10-disecoandrosta-1(10),2-dien-4-oate + H2O <=> 3-[(3aS,4S,7aS)-7a-Methyl-1,5-dioxo-octahydro-1H-inden-4-yl]propanoate + (2Z,4Z)-2-Hydroxyhexa-2,4-dienoate (R09883, EC 3.7.1.17). Catalysed by 4,5:9,10-diseco-3-hydroxy-5,9,17-trioxoandrosta-1(10),2-diene-4-oate hydrolase: PI93_021410.
- Thymine <=> Thymidine. Thymidine + Orthophosphate <=> Thymine + 2-Deoxy-D-ribose 1-phosphate (R01570, EC 2.4.2.2). Catalysed by purine/pyrimidine-nucleoside phosphorylase: PI93_008565.
- dTTP <=> dTMP. dTTP + H2O <=> dTMP + Diphosphate (R11323, EC 3.6.1.-). Catalysed by nucleoside triphosphate pyrophosphatase: PI93_009200.
- Thymidine <=> dTMP. dTMP + H2O <=> Thymidine + Orthophosphate (R01569, EC 3.1.3.5). Catalysed by 5'-nucleotidase: PI93_003895; 5'/3'-nucleotidase: surE.
- 7,8-Diaminononanoate <=> 8-Amino-7-(carboxyamino)nonanoate. 7,8-Diaminononanoate + CO2 <=> 8-Amino-7-(carboxyamino)nonanoate (R12933, EC 6.3.3.3). Catalysed by dethiobiotin synthetase: bioD.
- 3-Hydroxypimeloyl-CoA <=> 3-Oxopimeloyl-CoA. 3-Hydroxypimeloyl-CoA + NAD+ <=> 3-Oxopimeloyl-CoA + NADH + H+ (R05305, EC 1.1.1.35). Catalysed by 3-hydroxyacyl-CoA dehydrogenase: PI93_004010, PI93_014320.
- 3-Oxopimeloyl-CoA <=> Glutaryl-CoA. 3-Oxopimeloyl-CoA + CoA <=> Glutaryl-CoA + Acetyl-CoA (R05586, EC 2.3.1.16). Catalysed by acetyl-CoA acyltransferase: PI93_004015, PI93_015415.
- Biotin <=> Biotinyl-5'-AMP. ATP + Biotin <=> Diphosphate + Biotinyl-5'-AMP (R01074, EC 6.3.4.15). Catalysed by BirA family transcriptional regulator, biotin operon repressor / biotin---[acetyl-CoA-carboxylase] ligase: PI93_002155.
- Biotinyl-5'-AMP <=> Holo-[carboxylase]. Biotinyl-5'-AMP + Apo-[carboxylase] <=> AMP + Holo-[carboxylase] (R05145, EC 6.3.4.15). Catalysed by BirA family transcriptional regulator, biotin operon repressor / biotin---[acetyl-CoA-carboxylase] ligase: PI93_002155.
- (S)-Ureidoglycine <=> (S)-Ureidoglycolate. (S)-Ureidoglycine + H2O <=> (S)-Ureidoglycolate + Ammonia (R05554, EC 3.5.3.26). Catalysed by (S)-ureidoglycine aminohydrolase: PI93_014955.
- (S)-Ureidoglycolate <=> Urea. (S)-Ureidoglycolate <=> Glyoxylate + Urea (R00776, EC 4.3.2.3). Catalysed by ureidoglycolate lyase: PI93_011480, PI93_016370.
- Urea <=> HCO3-. Urea + 2 H2O <=> HCO3- + 2 Ammonia (R13420, EC 3.5.1.5). Catalysed by urease subunit alpha: ureC (PI93_001380); urease subunit beta: PI93_001385; urease subunit gamma: PI93_001395.
- HCO3- <=> CO2. HCO3- + H+ <=> CO2 + H2O (R10092, EC 4.2.1.1). Catalysed by carbonic anhydrase: PI93_001975.
- S-Adenosyl-L-homocysteine <=> S-Inosyl-L-homocysteine. S-Adenosyl-L-homocysteine + H2O <=> S-Inosyl-L-homocysteine + Ammonia (R00193, EC 3.5.4.28). Catalysed by 5-methylthioadenosine/S-adenosylhomocysteine deaminase: PI93_000205, PI93_009420.
- Tetrahydrobiopterin <=> 4a-Hydroxytetrahydrobiopterin. L-Phenylalanine + Tetrahydrobiopterin + Oxygen <=> L-Tyrosine + 4a-Hydroxytetrahydrobiopterin (R07211, EC 1.14.16.1). Catalysed by phenylalanine-4-hydroxylase: PI93_024560.
- 4a-Hydroxytetrahydrobiopterin <=> Dihydrobiopterin. 4a-Hydroxytetrahydrobiopterin <=> Dihydrobiopterin + H2O (R04734, EC 4.2.1.96). Catalysed by 4a-hydroxytetrahydrobiopterin dehydratase: PI93_024565.
- Tetrahydrobiopterin <=> 7,8-Dihydrobiopterin. Tetrahydrobiopterin + NADP+ <=> 7,8-Dihydrobiopterin + NADPH + H+ (R11765, EC 1.5.1.3). Catalysed by dihydrofolate reductase: PI93_019020.
- O-Acetyl-L-serine <=> S-Sulfo-L-cysteine. O-Acetyl-L-serine + Thiosulfate <=> S-Sulfo-L-cysteine + Acetate (R03132, EC 2.5.1.144). Catalysed by S-sulfo-L-cysteine synthase (O-acetyl-L-serine-dependent): cysM (PI93_021890).
- Naringenin <=> Naringenin 7-O-beta-D-glucoside. Naringenin 7-O-beta-D-glucoside + H2O <=> Naringenin + beta-D-Glucose (R13081, EC 3.2.1.21). Catalysed by beta-glucosidase: bglX.
- Tyramine <=> 4-Hydroxyphenylacetaldehyde. Tyramine + H2O + Oxygen <=> 4-Hydroxyphenylacetaldehyde + Ammonia + Hydrogen peroxide (R02382, EC 1.4.3.4). Catalysed by monoamine oxidase: PI93_023850.
- (S)-4-Hydroxymandelonitrile <=> Dhurrin. Dhurrin + H2O <=> (S)-4-Hydroxymandelonitrile + beta-D-Glucose (R10035, EC 3.2.1.21). Catalysed by beta-glucosidase: bglX.
- Reduced FMN <=> FMN. Reduced FMN + NADP+ <=> FMN + NADPH + H+ (R05706, EC 1.5.1.38). Catalysed by FMN reductase: ssuE.
- Reduced FMN <=> Prenylated FMNH2. Dimethylallyl phosphate + Reduced FMN <=> Prenylated FMNH2 + Orthophosphate (R11225, EC 2.5.1.129). Catalysed by flavin prenyltransferase: PI93_005910.
- 2-Hydroxyhepta-2,4-dienedioate <=> 2,4-Dihydroxyhept-2-enedioate. 2-Hydroxyhepta-2,4-dienedioate + H2O <=> 2,4-Dihydroxyhept-2-enedioate (R06897, EC 4.2.1.-). Catalysed by 2-oxo-hept-3-ene-1,7-dioate hydratase: hpaH (PI93_004925).
- 2-Oxohept-3-enedioate <=> 2,4-Dihydroxyhept-2-enedioate. 2-Oxohept-3-enedioate + H2O <=> 2,4-Dihydroxyhept-2-enedioate (R04132, EC 4.2.1.-). Catalysed by 2-oxo-hept-3-ene-1,7-dioate hydratase: hpaH.
- S-(Hydroxymethyl)glutathione <=> S-Formylglutathione. S-(Hydroxymethyl)glutathione + NAD+ <=> S-Formylglutathione + NADH + H+ (R06983, EC 1.1.1.284). Catalysed by S-(hydroxymethyl)glutathione dehydrogenase / alcohol dehydrogenase: PI93_007475.
- S-Formylglutathione <=> Formate. S-Formylglutathione + H2O <=> Formate + Glutathione (R00527, EC 3.1.2.12). Catalysed by S-formylglutathione hydrolase: fghA (PI93_017385).
- D-Galacturonate <=> D-Galactaro-1,5-lactone. D-Galacturonate + NAD+ <=> D-Galactaro-1,5-lactone + NADH + H+ (R10841, EC 1.1.1.203). Catalysed by uronate dehydrogenase: PI93_005320, PI93_015550.
- Molybdoenzyme molybdenum cofactor <=> Guanylyl molybdenum cofactor. Molybdoenzyme molybdenum cofactor + GTP <=> Guanylyl molybdenum cofactor + Diphosphate (R11581, EC 2.7.7.77). Catalysed by molybdenum cofactor guanylyltransferase: mobA (PI93_007755).
- Molybdoenzyme molybdenum cofactor <=> Cytidylyl molybdenum cofactor. Molybdoenzyme molybdenum cofactor + CTP <=> Cytidylyl molybdenum cofactor + Diphosphate (R11582, EC 2.7.7.76). Catalysed by molybdenum cofactor cytidylyltransferase: PI93_003905.
- Ureidoacrylate <=> Aminoacrylate. Ureidoacrylate + H2O <=> Aminoacrylate + Carbamate (R09980, EC 3.5.1.110). Catalysed by ureidoacrylate peracid hydrolase: PI93_011940.
- Dopamine <=> 3,4-Dihydroxyphenylacetaldehyde. Dopamine + H2O + Oxygen <=> 3,4-Dihydroxyphenylacetaldehyde + Ammonia + Hydrogen peroxide (R04300, EC 1.4.3.4). Catalysed by monoamine oxidase: PI93_023850.
- 3-Methoxytyramine <=> 3-Methoxy-4-hydroxyphenylacetaldehyde. 3-Methoxytyramine + H2O + Oxygen <=> 3-Methoxy-4-hydroxyphenylacetaldehyde + Hydrogen peroxide + Ammonia (R04890, EC 1.4.3.4). Catalysed by monoamine oxidase: PI93_023850.
- 5-Oxoproline <=> L-Glutamate. ATP + 5-Oxoproline + 2 H2O <=> ADP + Orthophosphate + L-Glutamate (R00251, EC 3.5.2.9). Catalysed by 5-oxoprolinase (ATP-hydrolysing): PI93_023420; 5-oxoprolinase (ATP-hydrolysing) subunit A: pxpA (PI93_001470); 5-oxoprolinase (ATP-hydrolysing) subunit B: pxpB (PI93_001480); 5-oxoprolinase (ATP-hydrolysing) subunit C: PI93_001475.
- Propanoate <=> Propanoyl-CoA. ATP + Propanoate + CoA <=> AMP + Diphosphate + Propanoyl-CoA (R00925, EC 6.2.1.1, 6.2.1.17). Catalysed by acetyl-CoA synthetase: acs, PI93_012865, PI93_013550, PI93_020240; propionyl-CoA synthetase: PI93_011400.
- myo-Inositol 4-phosphate <=> myo-Inositol. myo-Inositol 4-phosphate + H2O <=> myo-Inositol + Orthophosphate (R01186, EC 3.1.3.25). Catalysed by myo-inositol-1(or 4)-monophosphatase: PI93_018095.
- Agmatine <=> N-Carbamoylputrescine. Agmatine + H2O <=> N-Carbamoylputrescine + Ammonia (R01416, EC 3.5.3.12). Catalysed by agmatine deiminase: PI93_012125.
- 4-Aminobutyraldehyde <=> 4-Aminobutanoate. 4-Aminobutyraldehyde + NADP+ + H2O <=> 4-Aminobutanoate + NADPH + H+ (R01986, EC 1.2.1.3). Catalysed by aldehyde dehydrogenase (NAD+): PI93_004755, PI93_010870, PI93_016285, PI93_021125, PI93_021620.
- 4-Aminobutyraldehyde <=> 4-Aminobutanoate. 4-Aminobutyraldehyde + NAD+ + H2O <=> 4-Aminobutanoate + NADH + H+ (R02549, EC 1.2.1.3). Catalysed by aldehyde dehydrogenase (NAD+): PI93_004755, PI93_010870, PI93_016285, PI93_021125, PI93_021620.
- 5-Hydroxy-N-formylkynurenine <=> 5-Hydroxykynurenine. 5-Hydroxy-N-formylkynurenine + H2O <=> 5-Hydroxykynurenine + Formate (R04911, EC 3.5.1.9). Catalysed by arylformamidase: PI93_010930, PI93_011685, PI93_011840, PI93_020765; arylformamidase: kynB.
- L-Noradrenaline <=> 3,4-Dihydroxymandelaldehyde. L-Noradrenaline + H2O + Oxygen <=> 3,4-Dihydroxymandelaldehyde + Ammonia + Hydrogen peroxide (R02532, EC 1.4.3.4). Catalysed by monoamine oxidase: PI93_023850.
- 3,4-Dihydroxymandelaldehyde <=> L-Adrenaline. L-Adrenaline + H2O + Oxygen <=> 3,4-Dihydroxymandelaldehyde + Methylamine + Hydrogen peroxide (R02919, EC 1.4.3.4). Catalysed by monoamine oxidase: PI93_023850.
- L-Metanephrine <=> 3-Methoxy-4-hydroxyphenylglycolaldehyde. L-Metanephrine + H2O + Oxygen <=> 3-Methoxy-4-hydroxyphenylglycolaldehyde + Hydrogen peroxide + Methylamine (R04894, EC 1.4.3.4). Catalysed by monoamine oxidase: PI93_023850.
- 3,4-Dihydroxymandelaldehyde <=> 3,4-Dihydroxyphenylethyleneglycol. 3,4-Dihydroxyphenylethyleneglycol + NAD+ <=> 3,4-Dihydroxymandelaldehyde + NADH + H+ (R04880, EC 1.1.1.1). Catalysed by S-(hydroxymethyl)glutathione dehydrogenase / alcohol dehydrogenase: PI93_007475; alcohol dehydrogenase: yiaY (PI93_005710).
- L-Normetanephrine <=> 3-Methoxy-4-hydroxyphenylglycolaldehyde. L-Normetanephrine + H2O + Oxygen <=> 3-Methoxy-4-hydroxyphenylglycolaldehyde + Ammonia + Hydrogen peroxide (R04893, EC 1.4.3.4). Catalysed by monoamine oxidase: PI93_023850.
- Creatinine <=> N-Methylhydantoin. Creatinine + H2O <=> N-Methylhydantoin + Ammonia (R02922, EC 3.5.4.21). Catalysed by cytosine/creatinine deaminase: PI93_014935.
- N-Methylhydantoin <=> N-Carbamoylsarcosine. ATP + N-Methylhydantoin + 2 H2O <=> ADP + Orthophosphate + N-Carbamoylsarcosine (R03187, EC 3.5.2.14). Catalysed by N-methylhydantoinase A: PI93_011935, PI93_020990; N-methylhydantoinase B: PI93_011930, PI93_020985.
- L-Glutamate 5-semialdehyde <=> L-Glutamate. L-Glutamate 5-semialdehyde + NAD+ + H2O <=> L-Glutamate + NADH + H+ (R00245, EC 1.2.1.88). Catalysed by RHH-type transcriptional regulator, proline utilization regulon repressor / proline dehydrogenase / delta 1-pyrroline-5-carboxylate dehydrogenase: putA.
- Parapyruvate <=> Pyruvate. Parapyruvate <=> 2 Pyruvate (R00008, EC 4.1.3.17). Catalysed by 4-hydroxy-4-methyl-2-oxoglutarate aldolase: ligK (PI93_001235), PI93_023880, PI93_023885, PI93_023890.
- sn-Glycerol 3-phosphate <=> Glycerone phosphate. sn-Glycerol 3-phosphate + NAD+ <=> Glycerone phosphate + NADH + H+ (R00842, EC 1.1.1.94). Catalysed by glycerol-3-phosphate dehydrogenase (NAD(P)+): PI93_002380.
- sn-Glycerol 3-phosphate <=> Glycerone phosphate. sn-Glycerol 3-phosphate + NADP+ <=> Glycerone phosphate + NADPH + H+ (R00844, EC 1.1.1.94). Catalysed by glycerol-3-phosphate dehydrogenase (NAD(P)+): PI93_002380.
- sn-Glycerol 3-phosphate <=> Glycerol. ATP + Glycerol <=> ADP + sn-Glycerol 3-phosphate (R00847, EC 2.7.1.30). Catalysed by glycerol kinase: glpK (PI93_012320).
- sn-Glycerol 3-phosphate <=> Glycerone phosphate. sn-Glycerol 3-phosphate + FAD <=> Glycerone phosphate + FADH2 (R00848, EC 1.1.5.3). Catalysed by glycerol-3-phosphate dehydrogenase: PI93_012315.
- sn-Glycerol 3-phosphate <=> 1-Acyl-sn-glycerol 3-phosphate. Acyl phosphate + sn-Glycerol 3-phosphate <=> 1-Acyl-sn-glycerol 3-phosphate + Orthophosphate (R12241, EC 2.3.1.275). Catalysed by acyl phosphate:glycerol-3-phosphate acyltransferase: plsY (PI93_008545).
- 1,2-Diacyl-sn-glycerol <=> Phosphatidate. ATP + 1,2-Diacyl-sn-glycerol <=> ADP + Phosphatidate (R02240, EC 2.7.1.107). Catalysed by diacylglycerol kinase (ATP): PI93_013030.
- cis-4-Hydroxy-D-proline <=> 1-Pyrroline-4-hydroxy-2-carboxylate. cis-4-Hydroxy-D-proline + Oxygen <=> 1-Pyrroline-4-hydroxy-2-carboxylate + Hydrogen peroxide (R04221, EC 1.4.3.3). Catalysed by D-amino-acid oxidase: PI93_002435.
- Phytic acid <=> Inositol 1,2,3,5,6-pentakisphosphate. Phytic acid + H2O <=> Inositol 1,2,3,5,6-pentakisphosphate + Orthophosphate (R03372, EC 3.1.3.26). Catalysed by 4-phytase / acid phosphatase: PI93_003430.
- CDP-diacylglycerol <=> Phosphatidylglycerophosphate. CDP-diacylglycerol + sn-Glycerol 3-phosphate <=> CMP + Phosphatidylglycerophosphate (R01801, EC 2.7.8.5). Catalysed by CDP-diacylglycerol---glycerol-3-phosphate 3-phosphatidyltransferase: pgsA (PI93_007930).
- Phosphatidylglycerophosphate <=> Phosphatidylglycerol. Phosphatidylglycerophosphate + H2O <=> Phosphatidylglycerol + Orthophosphate (R02029, EC 3.1.3.27). Catalysed by phosphatidylglycerophosphatase A: PI93_006580.
- Cardiolipin <=> Phosphatidylglycerol. 2 Phosphatidylglycerol <=> Cardiolipin + Glycerol (R07390, EC 2.7.8.-). Catalysed by cardiolipin synthase A/B: clsB (PI93_003995), cls (PI93_016685).
- Cardiolipin <=> Phosphatidylglycerol. Phosphatidylglycerol + Phosphatidylethanolamine <=> Cardiolipin + Ethanolamine (R11062, EC 2.7.8.-). Catalysed by cardiolipin synthase C: PI93_023180.
- D-Glucose 6-phosphate <=> D-Glucose. ATP + D-Glucose <=> ADP + D-Glucose 6-phosphate (R00299, EC 2.7.1.2). Catalysed by glucokinase: PI93_022365.
- D-Glucose 6-phosphate <=> D-Fructose 6-phosphate (R00771, EC 5.3.1.9). Catalysed by glucose-6-phosphate isomerase: PI93_014245.
- D-Ornithine <=> 5-Amino-2-oxopentanoic acid. D-Ornithine + H2O + Oxygen <=> 5-Amino-2-oxopentanoic acid + Ammonia + Hydrogen peroxide (R02457, EC 1.4.3.3). Catalysed by D-amino-acid oxidase: PI93_002435.
- D-Ornithine <=> 5-Amino-2-oxopentanoic acid. D-Ornithine + 2-Oxo acid <=> 5-Amino-2-oxopentanoic acid + D-Amino acid (R02459, EC 2.6.1.21). Catalysed by D-alanine transaminase: PI93_002205.
- Glutathione <=> Cys-Gly. Glutathione + H2O <=> Cys-Gly + L-Glutamate (R00494, EC 3.4.19.13). Catalysed by gamma-glutamyltranspeptidase / glutathione hydrolase: PI93_023045, ggt (PI93_023120).
- Cys-Gly <=> Glycine + L-Cysteine. Cys-Gly + H2O <=> L-Cysteine + Glycine (R00899, EC 3.4.11.1, 3.4.11.2). Catalysed by leucyl aminopeptidase: PI93_022085; aminopeptidase N: pepN (PI93_011060).
- Glutathione <=> (5-L-Glutamyl)-L-amino acid. Glutathione + L-Amino acid <=> Cys-Gly + (5-L-Glutamyl)-L-amino acid (R01262, EC 2.3.2.2). Catalysed by gamma-glutamyltranspeptidase / glutathione hydrolase: PI93_023045, ggt.
- Glutathione <=> R-S-Glutathione. RX + Glutathione <=> Halide + R-S-Glutathione (R03522, EC 2.5.1.18). Catalysed by glutathione S-transferase: PI93_000675, PI93_001500, PI93_001640, PI93_003005, PI93_003660, PI93_004365, PI93_013405, PI93_014765, PI93_018345, PI93_020890.
- R-S-Glutathione <=> R-S-Cysteinylglycine. R-S-Glutathione + H2O <=> R-S-Cysteinylglycine + L-Glutamate (R03916, EC 2.3.2.2). Catalysed by gamma-glutamyltranspeptidase / glutathione hydrolase: PI93_023045, ggt.
- R-S-Cysteinylglycine <=> S-Substituted L-cysteine. R-S-Cysteinylglycine + H2O <=> S-Substituted L-cysteine + Glycine (R04951, EC 3.4.11.1, 3.4.11.2). Catalysed by leucyl aminopeptidase: PI93_022085; aminopeptidase N: pepN.
- Glutathione disulfide <=> Glutathione. 2 Glutathione + NADP+ <=> Glutathione disulfide + NADPH + H+ (R00115, EC 1.8.1.7). Catalysed by glutathione reductase (NADPH): gor (PI93_016110).
- Glutathione <=> 5-Oxoproline + Cys-Gly. Glutathione <=> Cys-Gly + 5-Oxoproline (R11861, EC 4.3.2.7). Catalysed by glutathione-specific gamma-glutamylcyclotransferase: PI93_006810.
- Glutathione disulfide <=> Glutathione. Hydrogen peroxide + 2 Glutathione <=> Glutathione disulfide + 2 H2O (R00274, EC 1.11.1.9). Catalysed by glutathione peroxidase: PI93_008255, PI93_022210.
- Nitroalkane <=> Nitrite. Ethylnitronate + Oxygen + Reduced FMN <=> Acetaldehyde + Nitrite + FMN + H2O (R00025, EC 1.13.12.16). Catalysed by nitronate monooxygenase: PI93_001830, PI93_015980, PI93_015985, PI93_020505.
- Peptide <=> L-Proline. Peptide + H2O <=> L-Proline + Peptide (R00135, EC 3.4.11.5). Catalysed by proline iminopeptidase: pip (PI93_016740).
- (R)-Malate <=> Pyruvate. (R)-Malate + NAD+ <=> Pyruvate + CO2 + NADH + H+ (R00215, EC 1.1.1.83). Catalysed by tartrate dehydrogenase/decarboxylase / D-malate dehydrogenase: PI93_003505.
- 4-Carboxy-4-hydroxy-2-oxoadipate <=> Oxaloacetate. 4-Carboxy-4-hydroxy-2-oxoadipate <=> Oxaloacetate + Pyruvate (R00350, EC 4.1.3.17). Catalysed by 4-hydroxy-4-methyl-2-oxoglutarate aldolase: ligK, PI93_023880, PI93_023885, PI93_023890.
- 4-Hydroxy-2-oxoglutarate <=> Glyoxylate. 4-Hydroxy-2-oxoglutarate <=> Pyruvate + Glyoxylate (R00470, EC 4.1.3.42). Catalysed by 2-dehydro-3-deoxyphosphogluconate aldolase / (4S)-4-hydroxy-2-oxoglutarate aldolase: eda.
- L-Asparagine <=> L-Aspartate. L-Asparagine + H2O <=> L-Aspartate + Ammonia (R00485, EC 3.5.1.1). Catalysed by L-asparaginase: PI93_012140, PI93_016965; L-asparaginase / beta-aspartyl-peptidase: PI93_020210.
- ITP <=> IMP. ITP + H2O <=> IMP + Diphosphate (R00720, EC 3.6.1.66). Catalysed by XTP/dITP diphosphohydrolase: rdgB.

The pathway described above: Metabolic pathways - Pandoraea fibrosis
KEGG pathway pfib01100
